Cardiolipin Biosynthesis CL(8:0/i-12:0/13:0/22:0) (PW379590)

Organism: Homo sapiens
Category: Metabolic

Summary:
Cardiolipin (CL) is an important component of the inner mitochondrial membrane where it constitutes about 20% of the total lipid composition. It is essential for the optimal function of numerous enzymes that are involved in mitochondrial energy metabolism (Wikipedia). Cardiolipin biosynthesis occurs mainly in the mitochondria, but there also exists an alternative synthesis route for CDP-diacylglycerol that takes place in the endoplasmic reticulum. This second route may supplement this pathway. All membrane-localized enzymes are coloured dark green in the image. First, dihydroxyacetone phosphate (or glycerone phosphate) from glycolysis is used by the cytosolic enzyme glycerol-3-phosphate dehydrogenase [NAD(+)] to synthesize sn-glycerol 3-phosphate. Second, the mitochondrial outer membrane enzyme glycerol-3-phosphate acyltransferase esterifies an acyl-group to the sn-1 position of sn-glycerol 3-phosphate to form 1-acyl-sn-glycerol 3-phosphate (lysophosphatidic acid or LPA). Third, the enzyme 1-acyl-sn-glycerol-3-phosphate acyltransferase converts LPA into phosphatidic acid (PA or 1,2-diacyl-sn-glycerol 3-phosphate) by esterifying an acyl-group to the sn-2 position of the glycerol backbone. PA is then transferred to the inner mitochondrial membrane to continue cardiolipin synthesis. Fourth, magnesium-dependent phosphatidate cytidylyltransferase catalyzes the conversion of PA into CDP-diacylglycerol. Fifth, CDP-diacylglycerol--glycerol-3-phosphate 3-phosphatidyltransferase synthesizes phosphatidylglycerophosphate (PGP). Sixth, phosphatidylglycerophosphatase and protein-tyrosine phosphatase dephosphorylates PGP to form phosphatidylglycerol (PG). Last, cardiolipin synthase catalyzes the synthesis of cardiolipin by transferring a phosphatidyl group from a second CDP-diacylglycerol to PG. It requires a divalent metal cation cofactor.

Reactions among these elements:
1. Dihydroxyacetone phosphate + NADH => Glycerol 3-phosphate + NAD; enzyme: Glycerol-3-phosphate dehydrogenase [NAD(+)], cytoplasmic (GPD1)
2. Octanoyl-CoA + Glycerol 3-phosphate => Coenzyme A + LysoPA(8:0/0:0); enzyme: Glycerol-3-phosphate acyltransferase (GPAM)
3. LysoPA(8:0/0:0) + Isododecanoyl-CoA => Coenzyme A + PA(8:0/i-12:0); enzyme: 1-Acyl-sn-glycerol-3-phosphate acyltransferase epsilon

Proteins:
Glycerol-3-phosphate dehydrogenase [NAD(+)], cytoplasmic (GPD1, P21695); 1-Acyl-sn-glycerol-3-phosphate acyltransferase epsilon (AGPAT5, Q9NUQ2); Phosphatidate cytidylyltransferase 2 (CDS2, O95674); CDP-diacylglycerol--glycerol-3-phosphate 3-phosphatidyltransferase, mitochondrial (PGS1, Q32NB8); Phosphatidylglycerophosphatase and protein-tyrosine phosphatase 1 (PTPMT1, Q8WUK0); Cardiolipin synthase (CRLS1, Q9UJA2); Glycerol-3-phosphate acyltransferase

Genes in the diagram:
GPAM

Metabolites:
Coenzyme A; Cytidine monophosphate; Cytidine triphosphate; Dihydroxyacetone phosphate; Glycerol 3-phosphate; Hydrogen Ion; Isododecanoyl-CoA; LysoPA(8:0/0:0); NAD; NADH; Octanoyl-CoA; PA(8:0/i-12:0); PG(16:0/16:0); Phosphate; Pyrophosphate; Water

References:
PMID 16678169, PMID 21173190, PMID 22409430, PMID 18238778